EMBL GEMs Corynebacterium jeddahense JCB: Alanine and Aspartate Metabolism
Organism: Corynebacterium jeddahense JCB
6 reactions and 8 genes.
The model file names no subsystems; reactions are grouped by the subsystem or pathway that their identifiers have in BiGG, VMH, KEGG or MetaCyc, so a group may be only a fragment of its pathway.

reaction | equation | compartment | EC | gene rule | PMID
ALAR: Alanine racemase | L-Alanine <-> D-Alanine | cytosol | 5.1.1.1 | WP_042406305.1 | -
DAAD: D-Amino acid dehydrogenase | D-Alanine + FAD + H2O -> FADH2 + Ammonium + Pyruvate | cytosol | 1.4.99.1 | WP_042408525.1 | -
ASNNpp: L-asparaginase | L-Asparagine + H2O -> L-Aspartate + Ammonium | periplasm | 3.5.1.38 | - | -
ASNS1: Asparagine synthase (glutamine-hydrolysing) | L-Aspartate + ATP + L-Glutamine + H2O -> AMP + L-Asparagine + L-Glutamate + H+ + Diphosphate | cytosol | 6.3.5.4 | WP_042405621.1 or WP_042409341.1 | -
ASPTA: Aspartate transaminase | 2-Oxoglutarate + L-Aspartate <-> L-Glutamate + Oxaloacetate | cytosol | 2.6.1.1 | WP_042405744.1 or WP_042406153.1 or WP_042407334.1 | -
ASPT: L-aspartase | L-Aspartate -> Fumarate + Ammonium | cytosol | 4.3.1.1 | WP_081764485.1 | -